eiAC560 (shakyawar/SupplMaterial_PhD): Arginine and proline metabolism
Organism: Leishmania major strain Friedlin
16 reactions and 18 genes.
The model file names no subsystems; reactions are grouped by the subsystem or pathway that their identifiers have in BiGG, VMH, KEGG or MetaCyc, so a group may be only a fragment of its pathway.

- trans 4 Hydroxy L proline + NADP+ → 2 H + L 1 Pyrroline 3 hydroxy 5 carboxylate + Nicotinamide adenine dinucleotide phosphate reduced in the mitochondrion. L hydroxyproline dehydrogenase  NADP   mitochondrial (EC 1.5.1.12), encoded by LmjF03.0200.
- H2O + H + L 1 Pyrroline 3 hydroxy 5 carboxylate ⇌ C05938 in the mitochondrion. L 1 Pyrroline 3 hydroxy 5 carboxylate spontaneous conversion to L 4 Hydroxyglutamate semialdehyde  mitochondrial, no gene assigned.
- H2O + NAD+ + C05938 ⇌ 4 Hydroxy L glutamate + 2 H + Nicotinamide adenine dinucleotide reduced in the mitochondrion. L 4 hydroxyglutamate semialdehyde dehydrogenase  mitochondrial (EC 1.5.1.12), encoded by LmjF03.0200.
- NAD+ + trans 4 Hydroxy L proline → 2 H + L 1 Pyrroline 3 hydroxy 5 carboxylate + Nicotinamide adenine dinucleotide reduced in the mitochondrion. L hydroxyproline dehydrogenase  NAD   mitochondrial (EC 1.5.1.12), encoded by LmjF03.0200.
- Nicotinamide adenine dinucleotide reduced + L 1 Pyrroline 3 hydroxy 5 carboxylate + 2 H → trans 4 Hydroxy L proline + NAD+ in the cytoplasm. L hydroxyproline reductase  NAD (EC 1.5.1.2), encoded by LmjF13.1680.
- L Glutamate + ATP → ADP + L Glutamate 5 phosphate in the cytoplasm. Glutamate 5-kinase (EC 2.7.2.11), encoded by LmjF26.2710.
- Nicotinamide adenine dinucleotide phosphate reduced + L Glutamate 5 phosphate + H ⇌ L Glutamate 5 semialdehyde + NADP+ + Phosphate in the cytoplasm. G5SDr (EC 1.2.1.41), encoded by LmjF32.3140.
- L Glutamate 5 semialdehyde ⇌ 1 Pyrroline 5 carboxylate + H2O + H in the cytoplasm. L-glutamate 5-semialdehyde dehydratase (spontaneous), no gene assigned.
- N2 Acetyl L ornithine + H2O → L Ornithine + Acetate in the cytoplasm. Acetylornithine deacetylase (EC 3.5.1.16), encoded by (((((LmjF20.1550 or LmjF20.1560) or LmjF20.1570) or LmjF30.1380) or LmjF31.1130) or LmjF07.0270) or LmjF31.1810.
- L Ornithine + H → CO2 + Putrescine in the cytoplasm. Ornithine Decarboxylase (EC 4.1.1.17), encoded by LmjF12.0280.
- S Adenosylmethioninamine + Putrescine → Spermidine + H + 5 Methylthioadenosine in the cytoplasm. Spermidine synthase (EC 2.5.1.16), encoded by LmjF04.0580.
- Phosphate + 5 Methylthioadenosine → 5 Methylthio 5 deoxy D ribose 1 phosphate + Adenine in the cytoplasm. 5  methylthioadenosine phosphorylase (EC 2.4.2.28), encoded by LmjF05.0830.
- 5 Methylthio 5 deoxy D ribose 1 phosphate ⇌ 5 Methylthio 5 deoxy D ribulose 1 phosphate in the cytoplasm. 5-methylthioribose-1-phosphate isomerase (EC 5.3.1.23), encoded by LmjF36.4930.
- 5 Methylthio 5 deoxy D ribulose 1 phosphate → 2 3 diketo5 methylthio 1 phosphopentane + H2O in the cytoplasm. 5-Methylthio-5-deoxy-D-ribulose 1-phosphate dehydratase (EC 4.2.1.109), encoded by LmjF28.1840.
- H2O + Agmatine → Urea + Putrescine in the cytoplasm. Agmatinase (EC 3.5.3.11), encoded by LmjF23.0070.
- L Arginine + H2O → L Ornithine + Urea in the glycosome. Arginase (EC 3.5.3.1), encoded by LmjF35.1480.

Genes: LmjF36.4930, LmjF03.0200, LmjF12.0280, LmjF13.1680, LmjF26.2710, LmjF20.1550, LmjF20.1560, LmjF20.1570, LmjF30.1380, LmjF31.1130, LmjF07.0270, LmjF31.1810, LmjF32.3140, LmjF23.0070, LmjF04.0580, LmjF28.1840, LmjF05.0830, LmjF35.1480